Pathway: Biosynthesis of secondary metabolites - Turicimonas muris YL45
KEGG pathway tmuy01110
Organism: Turicimonas muris YL45 (Prokaryotes > Bacteria > Betaproteobacteria > Burkholderiales)
The steps and any description are KEGG's general ones. This genome's genes are matched to them by orthology.
Only part of this genome's gene assignments is listed here.
Class: Pathway map

## Reactions
  L-Glutamate <=> L-Glutamyl-tRNA(Glu). tRNA(Glu) + L-Glutamate + ATP <=> L-Glutamyl-tRNA(Glu) + Diphosphate + AMP (R05578, EC 6.1.1.17). Catalysed by glutamyl-tRNA synthetase: gltX (I5Q81_10390).
  Glycine <=> Ammonia. Glycine + Tetrahydrofolate + NAD+ <=> 5,10-Methylenetetrahydrofolate + Ammonia + CO2 + NADH + H+ (R01221, EC 1.4.1.27). Catalysed by dihydrolipoyl dehydrogenase: lpdA (I5Q81_12090).
  (2S,4S)-4-Hydroxy-2,3,4,5-tetrahydrodipicolinate <=> 2,3,4,5-Tetrahydrodipicolinate. 2,3,4,5-Tetrahydrodipicolinate + NAD+ + H2O <=> (2S,4S)-4-Hydroxy-2,3,4,5-tetrahydrodipicolinate + NADH + H+ (R04198, EC 1.17.1.8). Catalysed by 4-hydroxy-tetrahydrodipicolinate reductase: dapB (I5Q81_10305).
  (2S,4S)-4-Hydroxy-2,3,4,5-tetrahydrodipicolinate <=> 2,3,4,5-Tetrahydrodipicolinate. 2,3,4,5-Tetrahydrodipicolinate + NADP+ + H2O <=> (2S,4S)-4-Hydroxy-2,3,4,5-tetrahydrodipicolinate + NADPH + H+ (R04199, EC 1.17.1.8). Catalysed by 4-hydroxy-tetrahydrodipicolinate reductase: dapB.
  LL-2,6-Diaminoheptanedioate <=> meso-2,6-Diaminoheptanedioate (R02735, EC 5.1.1.7). Catalysed by diaminopimelate epimerase: dapF (I5Q81_05285).
  2-Dehydro-3-deoxy-D-arabino-heptonate 7-phosphate <=> 3-Dehydroquinate. 2-Dehydro-3-deoxy-D-arabino-heptonate 7-phosphate <=> 3-Dehydroquinate + Orthophosphate (R03083, EC 4.2.3.4). Catalysed by 3-dehydroquinate synthase: aroB (I5Q81_08920).
  L-Citrulline <=> N-(L-Arginino)succinate. ATP + L-Citrulline + L-Aspartate <=> AMP + Diphosphate + N-(L-Arginino)succinate (R01954, EC 6.3.4.5). Catalysed by argininosuccinate synthase: argG (I5Q81_00840).
  Acetyl-CoA <=> Malonyl-CoA. ATP + Acetyl-CoA + HCO3- <=> ADP + Orthophosphate + Malonyl-CoA (R00742, EC 6.4.1.2). Catalysed by acetyl-CoA carboxylase, biotin carboxylase subunit: accC (I5Q81_03750).
  Pyruvate <=> Acetyl-CoA. Pyruvate + CoA + NAD+ <=> Acetyl-CoA + CO2 + NADH + H+ (R00209, EC 1.2.1.104). Catalysed by dihydrolipoyl dehydrogenase: lpdA.
  2-Oxoglutarate <=> Succinyl-CoA. 2-Oxoglutarate + CoA + NAD+ <=> Succinyl-CoA + CO2 + NADH + H+ (R08549, EC 1.2.1.105). Catalysed by dihydrolipoyl dehydrogenase: lpdA.
  L-Serine <=> Pyruvate. L-Serine <=> Pyruvate + Ammonia (R00220, EC 4.3.1.19). Catalysed by threonine dehydratase: ilvA (I5Q81_05575).
  L-Cystathionine <=> L-Homocysteine. L-Cystathionine + H2O <=> L-Homocysteine + Ammonia + Pyruvate (R01286, EC 4.4.1.13). Catalysed by cysteine-S-conjugate beta-lyase: metC (I5Q81_07015).
  2-Phospho-D-glycerate <=> 3-Phospho-D-glycerate (R01518, EC 5.4.2.11). Catalysed by 2,3-bisphosphoglycerate-dependent phosphoglycerate mutase: gpmA (I5Q81_05395).
  2-Oxoadipate <=> Glutaryl-CoA. 2-Oxoadipate + CoA + NAD+ <=> Glutaryl-CoA + CO2 + NADH + H+ (R01933, EC 1.2.1.-). Catalysed by dihydrolipoyl dehydrogenase: lpdA.
  (S)-Malate <=> Fumarate. (S)-Malate <=> Fumarate + H2O (R01082, EC 4.2.1.2). Catalysed by fumarate hydratase, class II: fumC (I5Q81_07755).
  Succinate <=> Succinyl-CoA. ATP + Succinate + CoA <=> ADP + Orthophosphate + Succinyl-CoA (R00405, EC 6.2.1.5). Catalysed by succinyl-CoA synthetase alpha subunit: sucD (I5Q81_08345).
  L-Threonine <=> 2-Oxobutanoate. L-Threonine <=> 2-Oxobutanoate + Ammonia (R00996, EC 4.3.1.19). Catalysed by threonine dehydratase: ilvA.
  5'-Phosphoribosyl-N-formylglycinamide <=> 2-(Formamido)-N1-(5'-phosphoribosyl)acetamidine. ATP + 5'-Phosphoribosyl-N-formylglycinamide + L-Glutamine + H2O <=> ADP + Orthophosphate + 2-(Formamido)-N1-(5'-phosphoribosyl)acetamidine + L-Glutamate (R04463, EC 6.3.5.3). Catalysed by phosphoribosylformylglycinamidine synthase: purL (I5Q81_04845).
  2-(Formamido)-N1-(5'-phosphoribosyl)acetamidine <=> Aminoimidazole ribotide. ATP + 2-(Formamido)-N1-(5'-phosphoribosyl)acetamidine <=> ADP + Orthophosphate + Aminoimidazole ribotide (R04208, EC 6.3.3.1). Catalysed by phosphoribosylformylglycinamidine cyclo-ligase: purM (I5Q81_03585).
  Enzyme N6-(dihydrolipoyl)lysine + NAD+ <=> Enzyme N6-(lipoyl)lysine + NADH + H+ (R07618, EC 1.8.1.4). Catalysed by dihydrolipoyl dehydrogenase: lpdA.
